# Styrene degradation - Helicobacter pylori XZ274
KEGG pathway hey00643
Organism: Helicobacter pylori XZ274 (Prokaryotes > Bacteria > Campylobacterota > Helicobacter)
The steps and any description are KEGG's general ones. This genome's genes are matched to them by orthology.
Class: Metabolism > Xenobiotics biodegradation and metabolism

## Reactions
- Acrylamide => Acrylic acid. Acrylic acid + Ammonia <=> Acrylamide + H2O (R05551, EC 3.5.1.4). Catalysed by amidase: amiE (MWE_0374).
- 2-Phenylacetamide => Phenylacetic acid. 2-Phenylacetamide + H2O <=> Phenylacetic acid + Ammonia (R02540, EC 3.5.1.4). Catalysed by amidase: amiE.
